One subsystem of Brevundimonas-naejangsanensis (paromita98/RECONSTRUCTION-OF-GENOME-SCALE-METABOLIC-MODEL), a genome-scale metabolic model of Brevundimonas naejangsanensis: 3 reactions.

1. L-serine ammonia-lyase, EC 4.3.1.19, 4.2.1.16
   L-Serine => Pyruvate + NH3  (cytosol)

2. L-Serine hydro-lyase (deaminating), EC 4.3.1.17, 4.2.1.13
   L-Serine <=> H2O + Dehydroalanine  (cytosol)

3. 2-Aminoacrylate aminohydrolase, EC 4.3.1.17, 4.2.1.13
   H2O + Dehydroalanine => Pyruvate + NH3  (cytosol)

Subsystem: L-serine degradation